reconB (resendislab/Modeling_Heterogeneity_Cancer_Metabolism_MICOM): Folate metabolism
Organism: Homo sapiens
4 reactions and 3 genes.

- ATP(4-) + formate + (6S)-5,6,7,8-tetrahydrofolate(2-) => 10-formyltetrahydrofolate(2-) + ADP(3-) + phosphate in the mitochondrion. formate-tetrahydrofolate ligase, mitochondrial (EC 6.3.4.3), encoded by MTHFD1L or MTHFD1. PMID 12937168.
- NADPH(4-) + folic acid => NADP(3-) + dihydrofolate(2-) in the cytoplasm. folate reductase (EC 1.5.1.3), encoded by DHFR.
- H+ + NADH(2-) + dihydrofolate(2-) => NAD(1-) + (6S)-5,6,7,8-tetrahydrofolate(2-) in the cytoplasm. 5,6,7,8-Tetrahydrofolate:NAD+ oxidoreductase One carbon pool by folate EC:1.5.1.3, encoded by DHFR. PMID 15153070, 1631094, 6882460.
- NAD(1-) + dihydrofolate(2-) <=> NADH(2-) + folic acid in the cytoplasm. Dihydrofolate:NAD+ oxidoreductase Folate biosynthesis EC:1.5.1.3, encoded by DHFR. PMID 15153070, 1631094, 6882460.

Genes: DHFR, MTHFD1L, MTHFD1